Lysine metabolism in an organism or community that the file does not name
Subsystem of lane121s003963_shovill (franciscozorrilla/soil_auxo), a genome-scale metabolic model of an organism or community that the file does not name. It holds 5 reactions and 1 gene.
The model file names no subsystems; reactions are grouped by the subsystem or pathway that their identifiers have in BiGG, VMH, KEGG or MetaCyc, so a group may be only a fragment of its pathway.

reaction | equation | compartment | EC | gene rule | PMID
DAPAT: Cadaverine aminotranferase | 1,5-Diaminopentane + 2-Oxoglutarate => L-Glutamate + H2O + H+ + Piperideine | cytosol | - | - | -
APTNAT: 5-aminopentanoate:2-oxoglutarate aminotransferase | 5-Aminopentanoate + 2-Oxoglutarate <=> L-Glutamate + 5-Oxopentanoate | cytosol | 2.6.1.48 | - | -
OXPTNDH: Glutarate-semialdehyde:NAD+ oxidoreductase | H2O + NAD+ + 5-Oxopentanoate <=> Glutarate + 2 H+ + NADH | cytosol | 1.2.1.20 | contig00003_436 | -
GLUTARH: Glutarate hydroxylase | 2-Oxoglutarate + Glutarate + O2 => (S)-2-Hydroxyglutarate + CO2 + Succinate | cytosol | - | - | -
PPRDNDH: Piperideine dehydrogenase | 2 H2O + NAD+ + Piperideine => 5-Aminopentanoate + H+ + NADH | cytosol | 1.5.1 | - | -